One subsystem of bin19.fa_assembly.RAST.mdl (vicru93/Community-scale-metabolic-modelling-in-AD), a genome-scale metabolic model of an organism or community that the file does not name: 5 reactions and 36 genes.
The model file names no subsystems; reactions are grouped by the subsystem or pathway that their identifiers have in BiGG, VMH, KEGG or MetaCyc, so a group may be only a fragment of its pathway.

1. oxaloacetate carboxy-lyase (pyruvate-forming), EC 1.1.1.38, 1.1.1.40, 4.1.1.3, 4.1.1.112
   Oxaloacetate + H+ -> CO2 + Pyruvate  (cytosol)
   Genes: bin19.fa_assembly.RAST.CDS.2760 and bin19.fa_assembly.RAST.CDS.2760_mRNA

2. ATP:pyruvate,phosphate phosphotransferase, EC 2.7.9.1
   ATP + Phosphate + Pyruvate -> PPi + AMP + Phosphoenolpyruvate + 2 H+  (cytosol)
   Genes: bin19.fa_assembly.RAST.CDS.2416 and bin19.fa_assembly.RAST.CDS.2416_mRNA

3. Acetyl-CoA:formate C-acetyltransferase, EC 2.3.1.54
   CoA + Pyruvate -> Acetyl-CoA + Formate  (cytosol)
   Genes: bin19.fa_assembly.RAST.CDS.3030_mRNA and bin19.fa_assembly.RAST.CDS.2633_mRNA and bin19.fa_assembly.RAST.CDS.1101 and bin19.fa_assembly.RAST.CDS.2222 and bin19.fa_assembly.RAST.CDS.3030 and bin19.fa_assembly.RAST.CDS.2591 and bin19.fa_assembly.RAST.CDS.1498_mRNA and bin19.fa_assembly.RAST.CDS.1094 and bin19.fa_assembly.RAST.CDS.138 and bin19.fa_assembly.RAST.CDS.859_mRNA and bin19.fa_assembly.RAST.CDS.347_mRNA and bin19.fa_assembly.RAST.CDS.1498 and bin19.fa_assembly.RAST.CDS.859 and bin19.fa_assembly.RAST.CDS.138_mRNA and bin19.fa_assembly.RAST.CDS.2222_mRNA and bin19.fa_assembly.RAST.CDS.3028 and bin19.fa_assembly.RAST.CDS.2591_mRNA and bin19.fa_assembly.RAST.CDS.1299 and bin19.fa_assembly.RAST.CDS.1299_mRNA and bin19.fa_assembly.RAST.CDS.1094_mRNA and bin19.fa_assembly.RAST.CDS.3029 and bin19.fa_assembly.RAST.CDS.1101_mRNA and bin19.fa_assembly.RAST.CDS.347 and bin19.fa_assembly.RAST.CDS.3029_mRNA and bin19.fa_assembly.RAST.CDS.2633 and bin19.fa_assembly.RAST.CDS.3028_mRNA

4. (S)-Malate:NADP+ oxidoreductase(oxaloacetate-decarboxylating), EC 1.1.1.40
   NADP + L-Malate -> NADPH + CO2 + Pyruvate  (cytosol)
   Genes: bin19.fa_assembly.RAST.CDS.2831_mRNA and bin19.fa_assembly.RAST.CDS.1869_mRNA and bin19.fa_assembly.RAST.CDS.1869 and bin19.fa_assembly.RAST.CDS.2831

5. (R)-S-Lactoylglutathione methylglyoxal-lyase (isomerizing), EC 4.4.1.5
   (R)-S-Lactoylglutathione <-> GSH + 2-Oxopropanal  (cytosol)
   Genes: bin19.fa_assembly.RAST.CDS.186 and bin19.fa_assembly.RAST.CDS.186_mRNA

Genes: bin19.fa_assembly.RAST.CDS.2760, bin19.fa_assembly.RAST.CDS.2760_mRNA, bin19.fa_assembly.RAST.CDS.2416, bin19.fa_assembly.RAST.CDS.2416_mRNA, bin19.fa_assembly.RAST.CDS.2831_mRNA, bin19.fa_assembly.RAST.CDS.1869_mRNA, bin19.fa_assembly.RAST.CDS.1869, bin19.fa_assembly.RAST.CDS.2831, bin19.fa_assembly.RAST.CDS.3030_mRNA, bin19.fa_assembly.RAST.CDS.2633_mRNA, bin19.fa_assembly.RAST.CDS.1101, bin19.fa_assembly.RAST.CDS.2222, bin19.fa_assembly.RAST.CDS.3030, bin19.fa_assembly.RAST.CDS.2591, bin19.fa_assembly.RAST.CDS.1498_mRNA, bin19.fa_assembly.RAST.CDS.1094, bin19.fa_assembly.RAST.CDS.138, bin19.fa_assembly.RAST.CDS.859_mRNA, bin19.fa_assembly.RAST.CDS.347_mRNA, bin19.fa_assembly.RAST.CDS.1498, bin19.fa_assembly.RAST.CDS.859, bin19.fa_assembly.RAST.CDS.138_mRNA, bin19.fa_assembly.RAST.CDS.2222_mRNA, bin19.fa_assembly.RAST.CDS.3028, bin19.fa_assembly.RAST.CDS.2591_mRNA, bin19.fa_assembly.RAST.CDS.1299, bin19.fa_assembly.RAST.CDS.1299_mRNA, bin19.fa_assembly.RAST.CDS.1094_mRNA, bin19.fa_assembly.RAST.CDS.3029, bin19.fa_assembly.RAST.CDS.1101_mRNA, bin19.fa_assembly.RAST.CDS.347, bin19.fa_assembly.RAST.CDS.3029_mRNA, bin19.fa_assembly.RAST.CDS.2633, bin19.fa_assembly.RAST.CDS.3028_mRNA, bin19.fa_assembly.RAST.CDS.186, bin19.fa_assembly.RAST.CDS.186_mRNA

Subsystem: Pyruvate metabolism